Fatty acid metabolism - Crocodylus porosus (Australian saltwater crocodile)
KEGG pathway cpoo01212
Organism: Crocodylus porosus (Australian saltwater crocodile) (Eukaryotes > Animals > Reptiles > Crocodylia)
Derived from the reference map by orthology, which does not show that the pathway is active here.
Class: Pathway map

Fatty acid biosynthesis, elongation (module M00083, complete in this genome)
1) Acetyl-[acyl-carrier protein] + Malonyl-[acyl-carrier protein] => Acetoacetyl-[acp]. Acetyl-[acyl-carrier protein] + Malonyl-[acyl-carrier protein] <=> Acetoacetyl-[acp] + CO2 + Acyl-carrier protein (R04355, EC 2.3.1.179, 2.3.1.85). Catalysed by fatty acid synthase, animal type: FASN (109324496); 3-oxoacyl-[acyl-carrier-protein] synthase II: OXSM (109310767).
2) Acetoacetyl-[acp] => (3R)-3-Hydroxybutanoyl-[acyl-carrier protein]. (3R)-3-Hydroxybutanoyl-[acyl-carrier protein] + NADP+ <=> Acetoacetyl-[acp] + NADPH + H+ (R04533, EC 2.3.1.85, 1.1.1.-). Catalysed by fatty acid synthase, animal type: FASN; carbonyl reductase 4 / 3-oxoacyl-[acyl-carrier protein] reductase beta subunit: CBR4 (109309739).
3) (3R)-3-Hydroxybutanoyl-[acyl-carrier protein] => But-2-enoyl-[acyl-carrier protein]. (3R)-3-Hydroxybutanoyl-[acyl-carrier protein] <=> But-2-enoyl-[acyl-carrier protein] + H2O (R04428, EC 2.3.1.85). Catalysed by fatty acid synthase, animal type: FASN.
4) But-2-enoyl-[acyl-carrier protein] => Butyryl-[acp]. Butyryl-[acp] + NADP+ <=> But-2-enoyl-[acyl-carrier protein] + NADPH + H+ (R04430, EC 2.3.1.85, 1.3.1.-). Catalysed by fatty acid synthase, animal type: FASN; mitochondrial enoyl-[acyl-carrier protein] reductase / trans-2-enoyl-CoA reductase: MECR (109318418).
5) Butyryl-[acp] + Malonyl-[acyl-carrier protein] => 3-Oxohexanoyl-[acp]. Butyryl-[acp] + Malonyl-[acyl-carrier protein] <=> 3-Oxohexanoyl-[acp] + CO2 + Acyl-carrier protein (R04952, EC 2.3.1.179, 2.3.1.85). Catalysed by fatty acid synthase, animal type: FASN; 3-oxoacyl-[acyl-carrier-protein] synthase II: OXSM.
6) 3-Oxohexanoyl-[acp] => (3R)-3-Hydroxyhexanoyl-[acyl-carrier protein]. (3R)-3-Hydroxyhexanoyl-[acyl-carrier protein] + NADP+ <=> 3-Oxohexanoyl-[acp] + NADPH + H+ (R04953, EC 2.3.1.85, 1.1.1.-). Catalysed by fatty acid synthase, animal type: FASN; carbonyl reductase 4 / 3-oxoacyl-[acyl-carrier protein] reductase beta subunit: CBR4.
7) (3R)-3-Hydroxyhexanoyl-[acyl-carrier protein] => trans-Hex-2-enoyl-[acp]. (3R)-3-Hydroxyhexanoyl-[acyl-carrier protein] <=> trans-Hex-2-enoyl-[acp] + H2O (R04954, EC 2.3.1.85). Catalysed by fatty acid synthase, animal type: FASN.
8) trans-Hex-2-enoyl-[acp] => Hexanoyl-[acp]. Hexanoyl-[acp] + NADP+ <=> trans-Hex-2-enoyl-[acp] + NADPH + H+ (R04956, EC 2.3.1.85, 1.3.1.-). Catalysed by fatty acid synthase, animal type: FASN; mitochondrial enoyl-[acyl-carrier protein] reductase / trans-2-enoyl-CoA reductase: MECR.
9) Hexanoyl-[acp] + Malonyl-[acyl-carrier protein] => 3-Oxooctanoyl-[acp]. Hexanoyl-[acp] + Malonyl-[acyl-carrier protein] <=> 3-Oxooctanoyl-[acp] + CO2 + Acyl-carrier protein (R04957, EC 2.3.1.179, 2.3.1.85). Catalysed by fatty acid synthase, animal type: FASN; 3-oxoacyl-[acyl-carrier-protein] synthase II: OXSM.
10) 3-Oxooctanoyl-[acp] => (3R)-3-Hydroxyoctanoyl-[acyl-carrier protein]. (3R)-3-Hydroxyoctanoyl-[acyl-carrier protein] + NADP+ <=> 3-Oxooctanoyl-[acp] + NADPH + H+ (R04536, EC 2.3.1.85, 1.1.1.-). Catalysed by fatty acid synthase, animal type: FASN; carbonyl reductase 4 / 3-oxoacyl-[acyl-carrier protein] reductase beta subunit: CBR4.
11) (3R)-3-Hydroxyoctanoyl-[acyl-carrier protein] => trans-Oct-2-enoyl-[acp]. (3R)-3-Hydroxyoctanoyl-[acyl-carrier protein] <=> trans-Oct-2-enoyl-[acp] + H2O (R04537, EC 2.3.1.85). Catalysed by fatty acid synthase, animal type: FASN.
12) trans-Oct-2-enoyl-[acp] => Octanoyl-[acp]. Octanoyl-[acp] + NADP+ <=> trans-Oct-2-enoyl-[acp] + NADPH + H+ (R04959, EC 2.3.1.85, 1.3.1.-). Catalysed by fatty acid synthase, animal type: FASN; mitochondrial enoyl-[acyl-carrier protein] reductase / trans-2-enoyl-CoA reductase: MECR.
13) Octanoyl-[acp] + Malonyl-[acyl-carrier protein] => 3-Oxodecanoyl-[acp]. Octanoyl-[acp] + Malonyl-[acyl-carrier protein] <=> 3-Oxodecanoyl-[acp] + CO2 + Acyl-carrier protein (R04960, EC 2.3.1.179, 2.3.1.85). Catalysed by fatty acid synthase, animal type: FASN; 3-oxoacyl-[acyl-carrier-protein] synthase II: OXSM.
14) 3-Oxodecanoyl-[acp] => (3R)-3-Hydroxydecanoyl-[acyl-carrier protein]. (3R)-3-Hydroxydecanoyl-[acyl-carrier protein] + NADP+ <=> 3-Oxodecanoyl-[acp] + NADPH (R04534, EC 2.3.1.85, 1.1.1.-). Catalysed by fatty acid synthase, animal type: FASN; carbonyl reductase 4 / 3-oxoacyl-[acyl-carrier protein] reductase beta subunit: CBR4.
15) (3R)-3-Hydroxydecanoyl-[acyl-carrier protein] => trans-Dec-2-enoyl-[acp]. (3R)-3-Hydroxydecanoyl-[acyl-carrier protein] <=> trans-Dec-2-enoyl-[acp] + H2O (R04535, EC 2.3.1.85). Catalysed by fatty acid synthase, animal type: FASN.
16) trans-Dec-2-enoyl-[acp] => Decanoyl-[acp]. Decanoyl-[acp] + NADP+ <=> trans-Dec-2-enoyl-[acp] + NADPH + H+ (R04962, EC 2.3.1.85, 1.3.1.-). Catalysed by fatty acid synthase, animal type: FASN; mitochondrial enoyl-[acyl-carrier protein] reductase / trans-2-enoyl-CoA reductase: MECR.
17) Decanoyl-[acp] + Malonyl-[acyl-carrier protein] => 3-Oxododecanoyl-[acp]. Decanoyl-[acp] + Malonyl-[acyl-carrier protein] <=> 3-Oxododecanoyl-[acp] + CO2 + Acyl-carrier protein (R04963, EC 2.3.1.179, 2.3.1.85). Catalysed by fatty acid synthase, animal type: FASN; 3-oxoacyl-[acyl-carrier-protein] synthase II: OXSM.
18) 3-Oxododecanoyl-[acp] => (3R)-3-Hydroxydodecanoyl-[acyl-carrier protein]. (3R)-3-Hydroxydodecanoyl-[acyl-carrier protein] + NADP+ <=> 3-Oxododecanoyl-[acp] + NADPH + H+ (R04964, EC 2.3.1.85, 1.1.1.-). Catalysed by fatty acid synthase, animal type: FASN; carbonyl reductase 4 / 3-oxoacyl-[acyl-carrier protein] reductase beta subunit: CBR4.
19) (3R)-3-Hydroxydodecanoyl-[acyl-carrier protein] => trans-Dodec-2-enoyl-[acp]. (3R)-3-Hydroxydodecanoyl-[acyl-carrier protein] <=> trans-Dodec-2-enoyl-[acp] + H2O (R04965, EC 2.3.1.85). Catalysed by fatty acid synthase, animal type: FASN.
20) trans-Dodec-2-enoyl-[acp] => Dodecanoyl-[acyl-carrier protein]. Dodecanoyl-[acyl-carrier protein] + NADP+ <=> trans-Dodec-2-enoyl-[acp] + NADPH + H+ (R04725, EC 2.3.1.85, 1.3.1.-). Catalysed by fatty acid synthase, animal type: FASN; mitochondrial enoyl-[acyl-carrier protein] reductase / trans-2-enoyl-CoA reductase: MECR.
21) Dodecanoyl-[acyl-carrier protein] + Malonyl-[acyl-carrier protein] => 3-Oxotetradecanoyl-[acp]. Dodecanoyl-[acyl-carrier protein] + Malonyl-[acyl-carrier protein] <=> 3-Oxotetradecanoyl-[acp] + CO2 + Acyl-carrier protein (R04726, EC 2.3.1.179, 2.3.1.85). Catalysed by fatty acid synthase, animal type: FASN; 3-oxoacyl-[acyl-carrier-protein] synthase II: OXSM.
22) 3-Oxotetradecanoyl-[acp] => (3R)-3-Hydroxytetradecanoyl-[acyl-carrier protein]. (3R)-3-Hydroxytetradecanoyl-[acyl-carrier protein] + NADP+ <=> 3-Oxotetradecanoyl-[acp] + NADPH + H+ (R04566, EC 2.3.1.85, 1.1.1.-). Catalysed by fatty acid synthase, animal type: FASN; carbonyl reductase 4 / 3-oxoacyl-[acyl-carrier protein] reductase beta subunit: CBR4.
23) (3R)-3-Hydroxytetradecanoyl-[acyl-carrier protein] => trans-Tetradec-2-enoyl-[acp]. (3R)-3-Hydroxytetradecanoyl-[acyl-carrier protein] <=> trans-Tetradec-2-enoyl-[acp] + H2O (R04568, EC 2.3.1.85). Catalysed by fatty acid synthase, animal type: FASN.
24) trans-Tetradec-2-enoyl-[acp] => Tetradecanoyl-[acp]. Tetradecanoyl-[acp] + NADP+ <=> trans-Tetradec-2-enoyl-[acp] + NADPH + H+ (R04967, EC 2.3.1.85, 1.3.1.-). Catalysed by fatty acid synthase, animal type: FASN; mitochondrial enoyl-[acyl-carrier protein] reductase / trans-2-enoyl-CoA reductase: MECR.
25) Tetradecanoyl-[acp] + Malonyl-[acyl-carrier protein] => 3-Oxohexadecanoyl-[acp]. Tetradecanoyl-[acp] + Malonyl-[acyl-carrier protein] <=> 3-Oxohexadecanoyl-[acp] + CO2 + Acyl-carrier protein (R04968, EC 2.3.1.179, 2.3.1.85). Catalysed by fatty acid synthase, animal type: FASN; 3-oxoacyl-[acyl-carrier-protein] synthase II: OXSM.
26) 3-Oxohexadecanoyl-[acp] => (3R)-3-Hydroxypalmitoyl-[acyl-carrier protein]. (3R)-3-Hydroxypalmitoyl-[acyl-carrier protein] + NADP+ <=> 3-Oxohexadecanoyl-[acp] + NADPH + H+ (R04543, EC 2.3.1.85, 1.1.1.-). Catalysed by fatty acid synthase, animal type: FASN; carbonyl reductase 4 / 3-oxoacyl-[acyl-carrier protein] reductase beta subunit: CBR4.
27) (3R)-3-Hydroxypalmitoyl-[acyl-carrier protein] => trans-Hexadec-2-enoyl-[acp]. (3R)-3-Hydroxypalmitoyl-[acyl-carrier protein] <=> trans-Hexadec-2-enoyl-[acp] + H2O (R04544, EC 2.3.1.85). Catalysed by fatty acid synthase, animal type: FASN.
28) trans-Hexadec-2-enoyl-[acp] => Hexadecanoyl-[acp]. Hexadecanoyl-[acp] + NADP+ <=> trans-Hexadec-2-enoyl-[acp] + NADPH + H+ (R04970, EC 2.3.1.85, 1.3.1.-). Catalysed by fatty acid synthase, animal type: FASN; mitochondrial enoyl-[acyl-carrier protein] reductase / trans-2-enoyl-CoA reductase: MECR.

beta-Oxidation (module M00087, complete in this genome)
1) Palmitoyl-CoA => trans-Hexadec-2-enoyl-CoA. Palmitoyl-CoA + FAD <=> trans-Hexadec-2-enoyl-CoA + FADH2 (R01279, EC 1.3.3.6, 1.3.8.8, 1.3.8.9). Catalysed by acyl-CoA oxidase: ACOX1 (109315088), ACOX3 (109322284); long-chain-acyl-CoA dehydrogenase: ACADL (109323024); very long chain acyl-CoA dehydrogenase: ACADVL (109308570).
2) trans-Hexadec-2-enoyl-CoA <=> (S)-3-Hydroxyhexadecanoyl-CoA. (S)-3-Hydroxyhexadecanoyl-CoA <=> trans-Hexadec-2-enoyl-CoA + H2O (R04738, EC 4.2.1.17). Catalysed by enoyl-CoA hydratase / 3-hydroxyacyl-CoA dehydrogenase / 3,2-trans-enoyl-CoA isomerase: EHHADH (109315316); enoyl-CoA hydratase / long-chain 3-hydroxyacyl-CoA dehydrogenase: HADHA (109311569).
3) (S)-3-Hydroxyhexadecanoyl-CoA <=> 3-Oxopalmitoyl-CoA. (S)-3-Hydroxyhexadecanoyl-CoA + NAD+ <=> 3-Oxopalmitoyl-CoA + NADH + H+ (R04737, EC 1.1.1.211, 1.1.1.35). Catalysed by 3-hydroxyacyl-CoA dehydrogenase: HADH (109309401); enoyl-CoA hydratase / 3-hydroxyacyl-CoA dehydrogenase / 3,2-trans-enoyl-CoA isomerase: EHHADH; enoyl-CoA hydratase / long-chain 3-hydroxyacyl-CoA dehydrogenase: HADHA.
4) 3-Oxopalmitoyl-CoA <=> Tetradecanoyl-CoA + Acetyl-CoA. Tetradecanoyl-CoA + Acetyl-CoA <=> CoA + 3-Oxopalmitoyl-CoA (R03991, EC 2.3.1.16). Catalysed by acetyl-CoA acyltransferase 2: ACAA2 (109307727); acetyl-CoA acyltransferase: HADHB (109312070); acetyl-CoA acyltransferase 1: ACAA1 (109306579).
5) Tetradecanoyl-CoA => trans-Tetradec-2-enoyl-CoA. Tetradecanoyl-CoA + FAD <=> trans-Tetradec-2-enoyl-CoA + FADH2 (R03990, EC 1.3.3.6, 1.3.8.8, 1.3.8.9). Catalysed by acyl-CoA oxidase: ACOX1, ACOX3; long-chain-acyl-CoA dehydrogenase: ACADL; very long chain acyl-CoA dehydrogenase: ACADVL.
6) trans-Tetradec-2-enoyl-CoA <=> (S)-3-Hydroxytetradecanoyl-CoA. (S)-3-Hydroxytetradecanoyl-CoA <=> trans-Tetradec-2-enoyl-CoA + H2O (R04740, EC 4.2.1.17). Catalysed by enoyl-CoA hydratase / 3-hydroxyacyl-CoA dehydrogenase / 3,2-trans-enoyl-CoA isomerase: EHHADH; enoyl-CoA hydratase / long-chain 3-hydroxyacyl-CoA dehydrogenase: HADHA.
7) (S)-3-Hydroxytetradecanoyl-CoA <=> 3-Oxotetradecanoyl-CoA. (S)-3-Hydroxytetradecanoyl-CoA + NAD+ <=> 3-Oxotetradecanoyl-CoA + NADH (R04739, EC 1.1.1.211, 1.1.1.35). Catalysed by 3-hydroxyacyl-CoA dehydrogenase: HADH; enoyl-CoA hydratase / 3-hydroxyacyl-CoA dehydrogenase / 3,2-trans-enoyl-CoA isomerase: EHHADH; enoyl-CoA hydratase / long-chain 3-hydroxyacyl-CoA dehydrogenase: HADHA.
8) 3-Oxotetradecanoyl-CoA <=> Lauroyl-CoA + Acetyl-CoA. Lauroyl-CoA + Acetyl-CoA <=> CoA + 3-Oxotetradecanoyl-CoA (R03858, EC 2.3.1.16). Catalysed by acetyl-CoA acyltransferase 2: ACAA2; acetyl-CoA acyltransferase: HADHB; acetyl-CoA acyltransferase 1: ACAA1.
9) Lauroyl-CoA => 2-trans-Dodecenoyl-CoA. Lauroyl-CoA + FAD <=> 2-trans-Dodecenoyl-CoA + FADH2 (R03857, EC 1.3.3.6, 1.3.8.8). Catalysed by acyl-CoA oxidase: ACOX1, ACOX3; long-chain-acyl-CoA dehydrogenase: ACADL.
10) 2-trans-Dodecenoyl-CoA <=> (S)-3-Hydroxydodecanoyl-CoA. (S)-3-Hydroxydodecanoyl-CoA <=> 2-trans-Dodecenoyl-CoA + H2O (R04170, EC 4.2.1.17). Catalysed by enoyl-CoA hydratase / 3-hydroxyacyl-CoA dehydrogenase / 3,2-trans-enoyl-CoA isomerase: EHHADH; enoyl-CoA hydratase / long-chain 3-hydroxyacyl-CoA dehydrogenase: HADHA.
11) (S)-3-Hydroxydodecanoyl-CoA <=> 3-Oxododecanoyl-CoA. (S)-3-Hydroxydodecanoyl-CoA + NAD+ <=> 3-Oxododecanoyl-CoA + NADH + H+ (R04741, EC 1.1.1.211, 1.1.1.35). Catalysed by 3-hydroxyacyl-CoA dehydrogenase: HADH; enoyl-CoA hydratase / 3-hydroxyacyl-CoA dehydrogenase / 3,2-trans-enoyl-CoA isomerase: EHHADH; enoyl-CoA hydratase / long-chain 3-hydroxyacyl-CoA dehydrogenase: HADHA.
12) 3-Oxododecanoyl-CoA <=> Decanoyl-CoA + Acetyl-CoA. Decanoyl-CoA + Acetyl-CoA <=> CoA + 3-Oxododecanoyl-CoA (R04742, EC 2.3.1.16). Catalysed by acetyl-CoA acyltransferase 2: ACAA2; acetyl-CoA acyltransferase: HADHB; acetyl-CoA acyltransferase 1: ACAA1.
13) Decanoyl-CoA => trans-Dec-2-enoyl-CoA. Decanoyl-CoA + FAD <=> trans-Dec-2-enoyl-CoA + FADH2 (R04754, EC 1.3.3.6, 1.3.8.8). Catalysed by acyl-CoA oxidase: ACOX1, ACOX3; long-chain-acyl-CoA dehydrogenase: ACADL.
14) trans-Dec-2-enoyl-CoA <=> (S)-Hydroxydecanoyl-CoA. (S)-Hydroxydecanoyl-CoA <=> trans-Dec-2-enoyl-CoA + H2O (R04744, EC 4.2.1.17). Catalysed by enoyl-CoA hydratase / 3-hydroxyacyl-CoA dehydrogenase / 3,2-trans-enoyl-CoA isomerase: EHHADH; enoyl-CoA hydratase / long-chain 3-hydroxyacyl-CoA dehydrogenase: HADHA.
15) (S)-Hydroxydecanoyl-CoA <=> 3-Oxodecanoyl-CoA. (S)-Hydroxydecanoyl-CoA + NAD+ <=> 3-Oxodecanoyl-CoA + NADH + H+ (R04743, EC 1.1.1.211, 1.1.1.35). Catalysed by 3-hydroxyacyl-CoA dehydrogenase: HADH; enoyl-CoA hydratase / 3-hydroxyacyl-CoA dehydrogenase / 3,2-trans-enoyl-CoA isomerase: EHHADH; enoyl-CoA hydratase / long-chain 3-hydroxyacyl-CoA dehydrogenase: HADHA.
16) 3-Oxodecanoyl-CoA <=> Octanoyl-CoA + Acetyl-CoA. Octanoyl-CoA + Acetyl-CoA <=> CoA + 3-Oxodecanoyl-CoA (R03778, EC 2.3.1.16). Catalysed by acetyl-CoA acyltransferase 2: ACAA2; acetyl-CoA acyltransferase: HADHB; acetyl-CoA acyltransferase 1: ACAA1.
17) Octanoyl-CoA => trans-Oct-2-enoyl-CoA. Octanoyl-CoA + FAD <=> trans-Oct-2-enoyl-CoA + FADH2 (R03777, EC 1.3.3.6, 1.3.8.8). Catalysed by acyl-CoA oxidase: ACOX1, ACOX3; long-chain-acyl-CoA dehydrogenase: ACADL.
18) trans-Oct-2-enoyl-CoA <=> (S)-3-Hydroxyoctanoyl-CoA. (S)-3-Hydroxyoctanoyl-CoA <=> trans-Oct-2-enoyl-CoA + H2O (R04746, EC 4.2.1.17). Catalysed by enoyl-CoA hydratase / 3-hydroxyacyl-CoA dehydrogenase / 3,2-trans-enoyl-CoA isomerase: EHHADH; enoyl-CoA hydratase / long-chain 3-hydroxyacyl-CoA dehydrogenase: HADHA.
19) (S)-3-Hydroxyoctanoyl-CoA <=> 3-Oxooctanoyl-CoA. (S)-3-Hydroxyoctanoyl-CoA + NAD+ <=> 3-Oxooctanoyl-CoA + NADH + H+ (R04745, EC 1.1.1.211, 1.1.1.35). Catalysed by 3-hydroxyacyl-CoA dehydrogenase: HADH; enoyl-CoA hydratase / 3-hydroxyacyl-CoA dehydrogenase / 3,2-trans-enoyl-CoA isomerase: EHHADH; enoyl-CoA hydratase / long-chain 3-hydroxyacyl-CoA dehydrogenase: HADHA.
20) 3-Oxooctanoyl-CoA <=> Hexanoyl-CoA + Acetyl-CoA. Hexanoyl-CoA + Acetyl-CoA <=> CoA + 3-Oxooctanoyl-CoA (R04747, EC 2.3.1.16). Catalysed by acetyl-CoA acyltransferase 2: ACAA2; acetyl-CoA acyltransferase: HADHB; acetyl-CoA acyltransferase 1: ACAA1.
21) Hexanoyl-CoA => trans-Hex-2-enoyl-CoA. Hexanoyl-CoA + FAD <=> trans-Hex-2-enoyl-CoA + FADH2 (R04751, EC 1.3.3.6, 1.3.8.1, 1.3.8.5, 1.3.8.8). Catalysed by acyl-CoA oxidase: ACOX1, ACOX3; butyryl-CoA dehydrogenase: ACADS (109312862); long-chain-acyl-CoA dehydrogenase: ACADL; short-chain 2-methylacyl-CoA dehydrogenase: ACADSB (109324120).
22) trans-Hex-2-enoyl-CoA <=> (S)-Hydroxyhexanoyl-CoA. (S)-Hydroxyhexanoyl-CoA <=> trans-Hex-2-enoyl-CoA + H2O (R04749, EC 4.2.1.17). Catalysed by enoyl-CoA hydratase / 3-hydroxyacyl-CoA dehydrogenase / 3,2-trans-enoyl-CoA isomerase: EHHADH; enoyl-CoA hydratase / long-chain 3-hydroxyacyl-CoA dehydrogenase: HADHA.
23) (S)-Hydroxyhexanoyl-CoA <=> 3-Oxohexanoyl-CoA. (S)-Hydroxyhexanoyl-CoA + NAD+ <=> 3-Oxohexanoyl-CoA + NADH + H+ (R04748, EC 1.1.1.211, 1.1.1.35). Catalysed by 3-hydroxyacyl-CoA dehydrogenase: HADH; enoyl-CoA hydratase / 3-hydroxyacyl-CoA dehydrogenase / 3,2-trans-enoyl-CoA isomerase: EHHADH; enoyl-CoA hydratase / long-chain 3-hydroxyacyl-CoA dehydrogenase: HADHA.
24) 3-Oxohexanoyl-CoA <=> Butanoyl-CoA + Acetyl-CoA. Acetyl-CoA + Butanoyl-CoA <=> CoA + 3-Oxohexanoyl-CoA (R01177, EC 2.3.1.16, 2.3.1.9). Catalysed by acetyl-CoA C-acetyltransferase: ACAT1 (109306703), ACAT2 (109320072); acetyl-CoA acyltransferase 2: ACAA2; acetyl-CoA acyltransferase: HADHB; acetyl-CoA acyltransferase 1: ACAA1.
25) Butanoyl-CoA <=> Crotonoyl-CoA. Butanoyl-CoA + FAD <=> FADH2 + Crotonoyl-CoA (R01175, EC 1.3.3.6, 1.3.8.1). Catalysed by acyl-CoA oxidase: ACOX1, ACOX3; butyryl-CoA dehydrogenase: ACADS; short-chain 2-methylacyl-CoA dehydrogenase: ACADSB.
26) Crotonoyl-CoA <=> (S)-3-Hydroxybutanoyl-CoA. (S)-3-Hydroxybutanoyl-CoA <=> Crotonoyl-CoA + H2O (R03026, EC 4.2.1.17). Catalysed by enoyl-CoA hydratase / 3-hydroxyacyl-CoA dehydrogenase / 3,2-trans-enoyl-CoA isomerase: EHHADH; enoyl-CoA hydratase / long-chain 3-hydroxyacyl-CoA dehydrogenase: HADHA.
27) (S)-3-Hydroxybutanoyl-CoA <=> Acetoacetyl-CoA. (S)-3-Hydroxybutanoyl-CoA + NAD+ <=> Acetoacetyl-CoA + NADH + H+ (R01975, EC 1.1.1.35). Catalysed by 3-hydroxyacyl-CoA dehydrogenase: HADH; enoyl-CoA hydratase / 3-hydroxyacyl-CoA dehydrogenase / 3,2-trans-enoyl-CoA isomerase: EHHADH.
28) Acetoacetyl-CoA <=> Acetyl-CoA. 2 Acetyl-CoA <=> CoA + Acetoacetyl-CoA (R00238, EC 2.3.1.16, 2.3.1.9). Catalysed by acetyl-CoA C-acetyltransferase: ACAT1, ACAT2; acetyl-CoA acyltransferase 2: ACAA2; acetyl-CoA acyltransferase: HADHB; acetyl-CoA acyltransferase 1: ACAA1.

Fatty acid elongation in mitochondria (module M00085, complete in this genome)
1) Acyl-CoA + Acetyl-CoA => 3-Oxoacyl-CoA. Acyl-CoA + Acetyl-CoA <=> CoA + 3-Oxoacyl-CoA (R00391, EC 2.3.1.16). Catalysed by acetyl-CoA acyltransferase 2: ACAA2; acetyl-CoA acyltransferase: HADHB.
2) 3-Oxoacyl-CoA => (3S)-3-Hydroxyacyl-CoA. (3S)-3-Hydroxyacyl-CoA + NAD+ <=> 3-Oxoacyl-CoA + NADH + H+ (R01778, EC 1.1.1.211, 1.1.1.35). Catalysed by 3-hydroxyacyl-CoA dehydrogenase: HADH; enoyl-CoA hydratase / long-chain 3-hydroxyacyl-CoA dehydrogenase: HADHA.
3) (3S)-3-Hydroxyacyl-CoA => trans-2,3-Dehydroacyl-CoA. (3S)-3-Hydroxyacyl-CoA <=> trans-2,3-Dehydroacyl-CoA + H2O (R02685, EC 4.2.1.17). Catalysed by enoyl-CoA hydratase / long-chain 3-hydroxyacyl-CoA dehydrogenase: HADHA.
4) trans-2,3-Dehydroacyl-CoA => Acyl-CoA. Acyl-CoA + NADP+ <=> trans-2,3-Dehydroacyl-CoA + NADPH + H+ (R07162, EC 1.3.1.38). Catalysed by mitochondrial enoyl-[acyl-carrier protein] reductase / trans-2-enoyl-CoA reductase: MECR.
5) From the substrate of step 1: Butanoyl-CoA + Acetyl-CoA <=> 3-Oxohexanoyl-CoA. Reaction R01177 (ACAT1, ACAT2, ACAA2, HADHB, ACAA1), as in step 24 of module M00087.
6) 3-Oxohexanoyl-CoA <=> (S)-Hydroxyhexanoyl-CoA. Reaction R04748 (HADH, EHHADH, HADHA), as in step 23 of module M00087.
7) (S)-Hydroxyhexanoyl-CoA <=> trans-Hex-2-enoyl-CoA. Reaction R04749 (EHHADH, HADHA), as in step 22 of module M00087.
8) trans-Hex-2-enoyl-CoA => Hexanoyl-CoA. trans-Hex-2-enoyl-CoA + NADPH + H+ <=> Hexanoyl-CoA + NADP+ (R06985, EC 1.3.1.38). Catalysed by mitochondrial enoyl-[acyl-carrier protein] reductase / trans-2-enoyl-CoA reductase: MECR.
9) Hexanoyl-CoA + Acetyl-CoA <=> 3-Oxooctanoyl-CoA. Reaction R04747 (ACAA2, HADHB, ACAA1), as in step 20 of module M00087.
10) 3-Oxooctanoyl-CoA <=> (S)-3-Hydroxyoctanoyl-CoA. Reaction R04745 (HADH, EHHADH, HADHA), as in step 19 of module M00087.
11) (S)-3-Hydroxyoctanoyl-CoA <=> trans-Oct-2-enoyl-CoA. Reaction R04746 (EHHADH, HADHA), as in step 18 of module M00087.
12) trans-Oct-2-enoyl-CoA => Octanoyl-CoA. Octanoyl-CoA + NADP+ <=> trans-Oct-2-enoyl-CoA + NADPH + H+ (R03776, EC 1.3.1.38). Catalysed by mitochondrial enoyl-[acyl-carrier protein] reductase / trans-2-enoyl-CoA reductase: MECR.
13) Octanoyl-CoA + Acetyl-CoA <=> 3-Oxodecanoyl-CoA. Reaction R03778 (ACAA2, HADHB, ACAA1), as in step 16 of module M00087.
14) 3-Oxodecanoyl-CoA <=> (S)-Hydroxydecanoyl-CoA. Reaction R04743 (HADH, EHHADH, HADHA), as in step 15 of module M00087.
15) (S)-Hydroxydecanoyl-CoA <=> trans-Dec-2-enoyl-CoA. Reaction R04744 (EHHADH, HADHA), as in step 14 of module M00087.
16) trans-Dec-2-enoyl-CoA => Decanoyl-CoA. Decanoyl-CoA + NADP+ <=> trans-Dec-2-enoyl-CoA + NADPH + H+ (R04753, EC 1.3.1.38). Catalysed by mitochondrial enoyl-[acyl-carrier protein] reductase / trans-2-enoyl-CoA reductase: MECR.
17) Decanoyl-CoA + Acetyl-CoA <=> 3-Oxododecanoyl-CoA. Reaction R04742 (ACAA2, HADHB, ACAA1), as in step 12 of module M00087.
18) 3-Oxododecanoyl-CoA <=> (S)-3-Hydroxydodecanoyl-CoA. Reaction R04741 (HADH, EHHADH, HADHA), as in step 11 of module M00087.
19) (S)-3-Hydroxydodecanoyl-CoA <=> 2-trans-Dodecenoyl-CoA. Reaction R04170 (EHHADH, HADHA), as in step 10 of module M00087.
20) 2-trans-Dodecenoyl-CoA => Lauroyl-CoA. Lauroyl-CoA + NADP+ <=> 2-trans-Dodecenoyl-CoA + NADPH + H+ (R03856, EC 1.3.1.38). Catalysed by mitochondrial enoyl-[acyl-carrier protein] reductase / trans-2-enoyl-CoA reductase: MECR.
21) Lauroyl-CoA + Acetyl-CoA <=> 3-Oxotetradecanoyl-CoA. Reaction R03858 (ACAA2, HADHB, ACAA1), as in step 8 of module M00087.
22) 3-Oxotetradecanoyl-CoA <=> (S)-3-Hydroxytetradecanoyl-CoA. Reaction R04739 (HADH, EHHADH, HADHA), as in step 7 of module M00087.
23) (S)-3-Hydroxytetradecanoyl-CoA <=> trans-Tetradec-2-enoyl-CoA. Reaction R04740 (EHHADH, HADHA), as in step 6 of module M00087.
24) trans-Tetradec-2-enoyl-CoA => Tetradecanoyl-CoA. Tetradecanoyl-CoA + NADP+ <=> trans-Tetradec-2-enoyl-CoA + NADPH + H+ (R03989, EC 1.3.1.38). Catalysed by mitochondrial enoyl-[acyl-carrier protein] reductase / trans-2-enoyl-CoA reductase: MECR.
25) Tetradecanoyl-CoA + Acetyl-CoA <=> 3-Oxopalmitoyl-CoA. Reaction R03991 (ACAA2, HADHB, ACAA1), as in step 4 of module M00087.
26) 3-Oxopalmitoyl-CoA <=> (S)-3-Hydroxyhexadecanoyl-CoA. Reaction R04737 (HADH, EHHADH, HADHA), as in step 3 of module M00087.
27) (S)-3-Hydroxyhexadecanoyl-CoA <=> trans-Hexadec-2-enoyl-CoA. Reaction R04738 (EHHADH, HADHA), as in step 2 of module M00087.
28) trans-Hexadec-2-enoyl-CoA => Palmitoyl-CoA. Palmitoyl-CoA + NADP+ <=> trans-Hexadec-2-enoyl-CoA + NADPH + H+ (R01278, EC 1.3.1.38). Catalysed by mitochondrial enoyl-[acyl-carrier protein] reductase / trans-2-enoyl-CoA reductase: MECR.

beta-Oxidation, peroxisome, VLCFA (module M00861, complete in this genome)
1) (6Z,9Z,12Z,15Z,18Z,21Z)-Tetracosahexaenoyl-CoA => (2E,6Z,9Z,12Z,15Z,18Z,21Z)-Tetracosaheptaenoyl-CoA. (6Z,9Z,12Z,15Z,18Z,21Z)-Tetracosahexaenoyl-CoA + Oxygen <=> (2E,6Z,9Z,12Z,15Z,18Z,21Z)-Tetracosaheptaenoyl-CoA + Hydrogen peroxide (R07934, EC 1.3.3.6). Catalysed by acyl-CoA oxidase: ACOX1, ACOX3.
2) (2E,6Z,9Z,12Z,15Z,18Z,21Z)-Tetracosaheptaenoyl-CoA => (3R,6Z,9Z,12Z,15Z,18Z,21Z)-3-Hydroxytetracosahexaenoyl-CoA. (3R,6Z,9Z,12Z,15Z,18Z,21Z)-3-Hydroxytetracosahexaenoyl-CoA <=> (2E,6Z,9Z,12Z,15Z,18Z,21Z)-Tetracosaheptaenoyl-CoA + H2O (R07935, EC 4.2.1.119). Catalysed by (3R)-3-hydroxyacyl-CoA dehydrogenase / 3a,7a,12a-trihydroxy-5b-cholest-24-enoyl-CoA hydratase / enoyl-CoA hydratase 2: HSD17B4 (109323436).
3) (3R,6Z,9Z,12Z,15Z,18Z,21Z)-3-Hydroxytetracosahexaenoyl-CoA => (6Z,9Z,12Z,15Z,18Z,21Z)-3-Oxotetracosahexaenoyl-CoA. (3R,6Z,9Z,12Z,15Z,18Z,21Z)-3-Hydroxytetracosahexaenoyl-CoA + NAD+ <=> (6Z,9Z,12Z,15Z,18Z,21Z)-3-Oxotetracosahexaenoyl-CoA + NADH + H+ (R07936, EC 1.1.1.-). Catalysed by (3R)-3-hydroxyacyl-CoA dehydrogenase / 3a,7a,12a-trihydroxy-5b-cholest-24-enoyl-CoA hydratase / enoyl-CoA hydratase 2: HSD17B4.
4) (6Z,9Z,12Z,15Z,18Z,21Z)-3-Oxotetracosahexaenoyl-CoA => (4Z,7Z,10Z,13Z,16Z,19Z)-Docosahexaenoyl-CoA. (4Z,7Z,10Z,13Z,16Z,19Z)-Docosahexaenoyl-CoA + Acetyl-CoA <=> CoA + (6Z,9Z,12Z,15Z,18Z,21Z)-3-Oxotetracosahexaenoyl-CoA (R07937, EC 2.3.1.16). Catalysed by acetyl-CoA acyltransferase 1: ACAA1.
5) New starting compound: (6Z,9Z,12Z,15Z,18Z)-Tetracosapentaenoyl-CoA => (2E,6Z,9Z,12Z,15Z,18Z)-Tetracosahexaenoyl-CoA. (6Z,9Z,12Z,15Z,18Z)-Tetracosapentaenoyl-CoA + Oxygen <=> (2E,6Z,9Z,12Z,15Z,18Z)-Tetracosahexaenoyl-CoA + Hydrogen peroxide (R07950, EC 1.3.3.6). Catalysed by acyl-CoA oxidase: ACOX1, ACOX3.
6) (2E,6Z,9Z,12Z,15Z,18Z)-Tetracosahexaenoyl-CoA => (3R,6Z,9Z,12Z,15Z,18Z)-3-Hydroxytetracosapentaenoyl-CoA. (3R,6Z,9Z,12Z,15Z,18Z)-3-Hydroxytetracosapentaenoyl-CoA <=> (2E,6Z,9Z,12Z,15Z,18Z)-Tetracosahexaenoyl-CoA + H2O (R07951, EC 4.2.1.119). Catalysed by (3R)-3-hydroxyacyl-CoA dehydrogenase / 3a,7a,12a-trihydroxy-5b-cholest-24-enoyl-CoA hydratase / enoyl-CoA hydratase 2: HSD17B4.
7) (3R,6Z,9Z,12Z,15Z,18Z)-3-Hydroxytetracosapentaenoyl-CoA => (6Z,9Z,12Z,15Z,18Z)-3-Oxotetracosapentaenoyl-CoA. (3R,6Z,9Z,12Z,15Z,18Z)-3-Hydroxytetracosapentaenoyl-CoA + NAD+ <=> (6Z,9Z,12Z,15Z,18Z)-3-Oxotetracosapentaenoyl-CoA + NADH + H+ (R07952, EC 1.1.1.-). Catalysed by (3R)-3-hydroxyacyl-CoA dehydrogenase / 3a,7a,12a-trihydroxy-5b-cholest-24-enoyl-CoA hydratase / enoyl-CoA hydratase 2: HSD17B4.
8) (6Z,9Z,12Z,15Z,18Z)-3-Oxotetracosapentaenoyl-CoA => (4Z,7Z,10Z,13Z,16Z)-Docosapentaenoyl-CoA. (4Z,7Z,10Z,13Z,16Z)-Docosapentaenoyl-CoA + Acetyl-CoA <=> CoA + (6Z,9Z,12Z,15Z,18Z)-3-Oxotetracosapentaenoyl-CoA (R07953, EC 2.3.1.16). Catalysed by acetyl-CoA acyltransferase 1: ACAA1.

Fatty acid biosynthesis, initiation (module M00082, complete in this genome)
1) Acetyl-CoA => Malonyl-CoA. ATP + Acetyl-CoA + HCO3- <=> ADP + Orthophosphate + Malonyl-CoA (R00742, EC 6.4.1.2). Catalysed by acetyl-CoA carboxylase / biotin carboxylase 1: ACACA (109317140).
2) Malonyl-CoA => Malonyl-[acyl-carrier protein]. Malonyl-CoA + Acyl-carrier protein <=> CoA + Malonyl-[acyl-carrier protein] (R01626, EC 2.3.1.39, 2.3.1.85). Catalysed by [acyl-carrier-protein] S-malonyltransferase: MCAT (109316357); fatty acid synthase, animal type: FASN.
3) From the substrate of step 1: Acetyl-CoA => Acetyl-[acyl-carrier protein]. Acetyl-CoA + Acyl-carrier protein <=> CoA + Acetyl-[acyl-carrier protein] (R01624, EC 2.3.1.85). Catalysed by fatty acid synthase, animal type: FASN.
4) Acetyl-[acyl-carrier protein] + Malonyl-[acyl-carrier protein] => Acetoacetyl-[acp]. Reaction R04355 (FASN, OXSM), as in step 1 of module M00083.

Further reactions
Hexadecanoic acid => Palmitoyl-CoA. ATP + Hexadecanoic acid + CoA <=> AMP + Palmitoyl-CoA + Diphosphate (R01280, EC 6.2.1.3). Catalysed by long-chain-fatty-acid---CoA ligase: ACSL3 (109308640), ACSL1 (109309795), ACSL6 (109310079), ACSL4 (109313715), ACSL5 (109323813); long-chain-fatty-acid---CoA ligase: ACSBG1 (109308911), ACSBG2 (109324943).
Hexadecanoyl-[acp] => Hexadecanoic acid. Hexadecanoyl-[acp] + H2O <=> Acyl-carrier protein + Hexadecanoic acid (R01706, EC 2.3.1.85). Catalysed by fatty acid synthase, animal type: FASN.
Hexadecanoyl-[acp] => 3-Oxostearoyl-[acp]. Hexadecanoyl-[acp] + Malonyl-[acyl-carrier protein] <=> 3-Oxostearoyl-[acp] + Acyl-carrier protein + CO2 (R07762, EC 2.3.1.179, 2.3.1.199). Catalysed by 3-oxoacyl-[acyl-carrier-protein] synthase II: OXSM; elongation of very long chain fatty acids protein 6: ELOVL6 (109309385).
Palmitoyl-CoA => Hexadecanoic acid. Palmitoyl-CoA + H2O <=> CoA + Hexadecanoic acid (R01274, EC 3.1.2.22). Catalysed by palmitoyl-protein thioesterase: PPT1 (109318370).
Palmitoyl-CoA => 3-Oxostearoyl-CoA. Malonyl-CoA + Palmitoyl-CoA <=> 3-Oxostearoyl-CoA + CoA + CO2 (R07758, EC 2.3.1.199). Catalysed by elongation of very long chain fatty acids protein 6: ELOVL6.
3-Oxostearoyl-CoA => 3-Hydroxyoctadecanoyl-CoA. 3-Oxostearoyl-CoA + NADPH + H+ <=> 3-Hydroxyoctadecanoyl-CoA + NADP+ (R07759, EC 1.1.1.330). Catalysed by 17beta-estradiol 17-dehydrogenase / very-long-chain 3-oxoacyl-CoA reductase: HSD17B12 (109321171).
3-Hydroxyoctadecanoyl-CoA => (2E)-Octadecenoyl-CoA. 3-Hydroxyoctadecanoyl-CoA <=> (2E)-Octadecenoyl-CoA + H2O (R07760, EC 4.2.1.134). Catalysed by very-long-chain (3R)-3-hydroxyacyl-CoA dehydratase: HACD1 (109308184), HACD3 (109308788), HACD2 (109322647), HACD4 (109323363).
(2E)-Octadecenoyl-CoA => Stearoyl-CoA. (2E)-Octadecenoyl-CoA + NADPH + H+ <=> Stearoyl-CoA + NADP+ (R07761, EC 1.3.1.93). Catalysed by very-long-chain enoyl-CoA reductase: TECR (109307274).
Links Stearoyl-CoA and Oleoyl-CoA. Stearoyl-CoA + 2 Ferrocytochrome b5 + Oxygen + 2 H+ <=> Oleoyl-CoA + 2 Ferricytochrome b5 + 2 H2O (R02222, EC 1.14.19.1). Catalysed by stearoyl-CoA desaturase (Delta-9 desaturase): SCD5 (109322277), SCD (109324156).
Linoleoyl-CoA => gamma-Linolenoyl-CoA. Linoleoyl-CoA + 2 Ferrocytochrome b5 + Oxygen + 2 H+ <=> gamma-Linolenoyl-CoA + 2 Ferricytochrome b5 + 2 H2O (R03814, EC 1.14.19.3). Catalysed by acyl-CoA 6-desaturase (Delta-6 desaturase): 109318131.
(9Z,12Z,15Z)-Octadecatrienoyl-CoA => (6Z,9Z,12Z,15Z)-Octadecatetraenoyl-CoA. (9Z,12Z,15Z)-Octadecatrienoyl-CoA + 2 Ferrocytochrome b5 + Oxygen + 2 H+ <=> (6Z,9Z,12Z,15Z)-Octadecatetraenoyl-CoA + 2 Ferricytochrome b5 + 2 H2O (R07933, EC 1.14.19.3). Catalysed by acyl-CoA 6-desaturase (Delta-6 desaturase): 109318131.
Oleoyl-CoA => (6Z,9Z)-Octadecadienoyl-CoA. Oleoyl-CoA + 2 Ferrocytochrome b5 + Oxygen + 2 H+ <=> (6Z,9Z)-Octadecadienoyl-CoA + 2 Ferricytochrome b5 + 2 H2O (R12167, EC 1.14.19.3). Catalysed by acyl-CoA 6-desaturase (Delta-6 desaturase): 109318131.
L-Palmitoylcarnitine => Palmitoyl-CoA. Palmitoyl-CoA + L-Carnitine <=> CoA + L-Palmitoylcarnitine (R01923, EC 2.3.1.21). Catalysed by carnitine O-palmitoyltransferase 1, liver isoform: CPT1A (109318184); carnitine O-palmitoyltransferase 2: CPT2 (109307486), 109308122.
(9Z,12Z,15Z,18Z,21Z)-Tetracosapentaenoyl-CoA => (6Z,9Z,12Z,15Z,18Z,21Z)-Tetracosahexaenoyl-CoA. (9Z,12Z,15Z,18Z,21Z)-Tetracosapentaenoyl-CoA + 2 Ferrocytochrome b5 + Oxygen + 2 H+ <=> (6Z,9Z,12Z,15Z,18Z,21Z)-Tetracosahexaenoyl-CoA + 2 Ferricytochrome b5 + 2 H2O (R11110, EC 1.14.19.3). Catalysed by acyl-CoA 6-desaturase (Delta-6 desaturase): 109318131.
(9Z,12Z,15Z,18Z)-Tetracosatetraenoyl-CoA => (6Z,9Z,12Z,15Z,18Z)-Tetracosapentaenoyl-CoA. (9Z,12Z,15Z,18Z)-Tetracosatetraenoyl-CoA + 2 Ferrocytochrome b5 + Oxygen + 2 H+ <=> (6Z,9Z,12Z,15Z,18Z)-Tetracosapentaenoyl-CoA + 2 Ferricytochrome b5 + 2 H2O (R11111, EC 1.14.19.3). Catalysed by acyl-CoA 6-desaturase (Delta-6 desaturase): 109318131.
Icosenoyl-CoA => (8Z,11Z)-Icosadienoyl-CoA. Icosenoyl-CoA + 2 Ferrocytochrome b5 + Oxygen + 2 H+ <=> (8Z,11Z)-Icosadienoyl-CoA + 2 Ferricytochrome b5 + 2 H2O (R12168, EC 1.14.19.3). Catalysed by acyl-CoA 6-desaturase (Delta-6 desaturase): 109318131.
(8Z,11Z)-Icosadienoyl-CoA => (5Z,8Z,11Z)-Icosatrienoyl-CoA. (8Z,11Z)-Icosadienoyl-CoA + 2 Ferrocytochrome b5 + Oxygen + 2 H+ <=> (5Z,8Z,11Z)-Icosatrienoyl-CoA + 2 Ferricytochrome b5 + 2 H2O (R12169, EC 1.14.19.44). Catalysed by acyl-CoA (8-3)-desaturase (Delta-5 desaturase): 109318130, 109318222.
(11Z,14Z,17Z)-Icosatrienoyl-CoA => (8Z,11Z,14Z,17Z)-Icosatetraenoyl-CoA. (11Z,14Z,17Z)-Icosatrienoyl-CoA + 2 Ferrocytochrome b5 + Oxygen + 2 H+ <=> (8Z,11Z,14Z,17Z)-Icosatetraenoyl-CoA + 2 Ferricytochrome b5 + 2 H2O (R12170, EC 1.14.19.3). Catalysed by acyl-CoA 6-desaturase (Delta-6 desaturase): 109318131.
(8Z,11Z,14Z,17Z)-Icosatetraenoyl-CoA => (5Z,8Z,11Z,14Z,17Z)-Icosapentaenoyl-CoA. (8Z,11Z,14Z,17Z)-Icosatetraenoyl-CoA + 2 Ferrocytochrome b5 + Oxygen + 2 H+ <=> (5Z,8Z,11Z,14Z,17Z)-Icosapentaenoyl-CoA + 2 Ferricytochrome b5 + 2 H2O (R11060, EC 1.14.19.44). Catalysed by acyl-CoA (8-3)-desaturase (Delta-5 desaturase): 109318130, 109318222.
(11Z,14Z)-Icosadienoyl-CoA => 8,11,14-Eicosatrienoyl-CoA. (11Z,14Z)-Icosadienoyl-CoA + 2 Ferrocytochrome b5 + Oxygen + 2 H+ <=> 8,11,14-Eicosatrienoyl-CoA + 2 Ferricytochrome b5 + 2 H2O (R12171, EC 1.14.19.3). Catalysed by acyl-CoA 6-desaturase (Delta-6 desaturase): 109318131.
8,11,14-Eicosatrienoyl-CoA => Arachidonyl-CoA. 8,11,14-Eicosatrienoyl-CoA + 2 Ferrocytochrome b5 + Oxygen + 2 H+ <=> Arachidonyl-CoA + 2 Ferricytochrome b5 + 2 H2O (R11059, EC 1.14.19.44). Catalysed by acyl-CoA (8-3)-desaturase (Delta-5 desaturase): 109318130, 109318222.
Malonate => Malonyl-CoA. ATP + Malonate + CoA <=> AMP + Diphosphate + Malonyl-CoA (R12300, EC 6.2.1.76, 6.2.1.-). Catalysed by malonyl-CoA/methylmalonyl-CoA synthetase: ACSF3 (109310717).

Other genes on the map
ELOVL2 (109315505): elongation of very long chain fatty acids protein 2 [K10205; EC 2.3.1.199]
ELOVL5 (109311732): elongation of very long chain fatty acids protein 5 [K10244; EC 2.3.1.199]
ELOVL1 (109307384): elongation of very long chain fatty acids protein 1 [K10247; EC 2.3.1.199]
ELOVL4 (109311815): elongation of very long chain fatty acids protein 4 [K10249; EC 2.3.1.199]
ELOVL7 (109307943): elongation of very long chain fatty acids protein 7 isoform X1 [K10250; EC 2.3.1.199]
HSD17B8 (109314002): estradiol 17-beta-dehydrogenase 8 [K13370; EC 1.1.1.62, 1.1.1.239]

Modules complete in this genome
beta-Oxidation, acyl-CoA synthesis (M00086)
Fatty acid elongation in endoplasmic reticulum (M00415)
Fatty acid biosynthesis, initiation (M00082)
Fatty acid biosynthesis, elongation (M00083)
Fatty acid elongation in mitochondria (M00085)
beta-Oxidation (M00087)
beta-Oxidation, peroxisome, VLCFA (M00861)
